A KEGG organism pathway
Organism: Klebsiella pneumoniae 30684/NJST258_2 (Prokaryotes > Bacteria > Enterobacteria > Klebsiella)
Projected from a reference pathway through KEGG orthologs, so not all of it need apply to this organism.

## Reaction sequence 1
(1) L-Aspartate => Iminoaspartate. L-Aspartate + Oxygen <=> Iminoaspartate + Hydrogen peroxide (R00481, EC 1.4.3.16). Catalysed by L-aspartate oxidase: KPNJ2_01403. Alternatively: L-Aspartate + NAD+ <=> Iminoaspartate + NADH + H+ (R07410, EC 1.4.1.21). Catalysed by aspartate dehydrogenase: KPNJ2_00907. Alternatively: L-Aspartate + NADP+ <=> Iminoaspartate + NADPH + H+ (R07407, EC 1.4.1.21). Catalysed by aspartate dehydrogenase: KPNJ2_00907.
(2) Iminoaspartate => Quinolinate. Quinolinate + 2 H2O + Orthophosphate <=> Iminoaspartate + Glycerone phosphate (R04292, EC 2.5.1.72). Catalysed by quinolinate synthase: KPNJ2_03817.
(3) Quinolinate => Nicotinate D-ribonucleotide. Nicotinate D-ribonucleotide + Diphosphate + CO2 <=> Quinolinate + 5-Phospho-alpha-D-ribose 1-diphosphate (R03348, EC 2.4.2.19). Catalysed by nicotinate-nucleotide pyrophosphorylase (carboxylating): KPNJ2_04574.
(4) Nicotinate D-ribonucleotide <=> Deamino-NAD+. ATP + Nicotinate D-ribonucleotide <=> Diphosphate + Deamino-NAD+ (R03005, EC 2.7.7.1, 2.7.7.18). Catalysed by nicotinate-nucleotide adenylyltransferase: KPNJ2_03897; HTH-type transcriptional regulator, transcriptional repressor of NAD biosynthesis genes: KPNJ2_04709.
(5) Deamino-NAD+ => NAD+. ATP + Deamino-NAD+ + Ammonia <=> AMP + Diphosphate + NAD+ (R00189, EC 6.3.1.5). Catalysed by NAD+ synthase: KPNJ2_03272.

## Further reactions
* Succinate semialdehyde => Succinate. Succinate semialdehyde + NAD+ + H2O <=> Succinate + NADH + H+ (R00713, EC 1.2.1.16, 1.2.1.24). Catalysed by succinate-semialdehyde dehydrogenase / glutarate-semialdehyde dehydrogenase: KPNJ2_04417, KPNJ2_03506, KPNJ2_04788; succinate-semialdehyde dehydrogenase: KPNJ2_02832.
* Succinate semialdehyde => Succinate. Succinate semialdehyde + NADP+ + H2O <=> Succinate + NADPH + H+ (R00714, EC 1.2.1.16, 1.2.1.79). Catalysed by succinate-semialdehyde dehydrogenase / glutarate-semialdehyde dehydrogenase: KPNJ2_04417, KPNJ2_03506, KPNJ2_04788; succinate-semialdehyde dehydrogenase: KPNJ2_02832.
* Nicotinate D-ribonucleotide <=> Nicotinate. Nicotinate D-ribonucleotide + Diphosphate + ADP + Orthophosphate <=> Nicotinate + 5-Phospho-alpha-D-ribose 1-diphosphate + ATP + H2O + H+ (R01724, EC 6.3.4.21). Catalysed by nicotinate phosphoribosyltransferase: KPNJ2_03547.
* Nicotinate D-ribonucleotide => Nicotinate D-ribonucleoside. Nicotinate D-ribonucleotide + H2O <=> Nicotinate D-ribonucleoside + Orthophosphate (R03346, EC 3.1.3.5). Catalysed by 5'-nucleotidase: KPNJ2_03874; 5'/3'-nucleotidase: KPNJ2_01164; 5'-nucleotidase / UDP-sugar diphosphatase: KPNJ2_04179.
* Nicotinate D-ribonucleoside <=> Nicotinate. Nicotinate D-ribonucleoside + Orthophosphate <=> Nicotinate + alpha-D-Ribose 1-phosphate + H+ (R02295, EC 2.4.2.1). Catalysed by purine-nucleoside phosphorylase: KPNJ2_04714.
* Deamino-NAD+ => Nicotinate D-ribonucleotide. Deamino-NAD+ + H2O <=> AMP + Nicotinate D-ribonucleotide (R03004, EC 3.6.1.22, 3.6.1.9). Catalysed by NAD+ diphosphatase: KPNJ2_00437; nucleoside triphosphate diphosphatase: KPNJ2_01144.
* Nicotinamide => Nicotinate. Nicotinamide + H2O <=> Nicotinate + Ammonia (R01268, EC 3.5.1.19). Catalysed by nicotinamidase/pyrazinamidase: KPNJ2_03302.
* NAD+ => Nicotinamide D-ribonucleotide. NAD+ + H2O <=> AMP + Nicotinamide D-ribonucleotide (R00103, EC 3.6.1.22, 3.6.1.9). Catalysed by NAD+ diphosphatase: KPNJ2_00437; nucleoside triphosphate diphosphatase: KPNJ2_01144.
* Nicotinamide D-ribonucleotide <=> NAD+. ATP + Nicotinamide D-ribonucleotide <=> Diphosphate + NAD+ (R00137, EC 2.7.7.1, 2.7.7.18). Catalysed by nicotinate-nucleotide adenylyltransferase: KPNJ2_03897; HTH-type transcriptional regulator, transcriptional repressor of NAD biosynthesis genes: KPNJ2_04709.
* NAD+ => NADP+. ATP + NAD+ <=> ADP + NADP+ (R00104, EC 2.7.1.23). Catalysed by NAD+ kinase: KPNJ2_01366.
* NAD+ <=> NADP+. NADPH + NAD+ <=> NADP+ + NADH (R00112, EC 1.6.1.1). Catalysed by NAD(P) transhydrogenase: KPNJ2_05299.
* NAD+ => Nicotinamide. NAD+ + Histone N6-acetyl-L-lysine + H2O <=> Nicotinamide + Histone-L-lysine + O-Acetyl-ADP-ribose + H+ (R10633, EC 2.3.1.286). Catalysed by NAD-dependent protein deacetylase/lipoamidase: KPNJ2_03398.
* NAD+ => Nicotinamide. NAD+ + Protein N6-acetyl-L-lysine + H2O <=> Nicotinamide + Protein lysine + O-Acetyl-ADP-ribose + H+ (R10634, EC 2.3.1.286). Catalysed by NAD-dependent protein deacetylase/lipoamidase: KPNJ2_03398.
* NAD+ <=> NADP+. NADPH + NAD+ + H+ <=> NADP+ + NADH + H+ (R13176, EC 7.1.1.1). Catalysed by proton-translocating NAD(P)+ transhydrogenase subunit alpha: KPNJ2_02960; proton-translocating NAD(P)+ transhydrogenase subunit beta: KPNJ2_02959.
* Nicotinamide D-ribonucleotide => Nicotinate D-ribonucleotide. Nicotinamide D-ribonucleotide + H2O <=> Nicotinate D-ribonucleotide + Ammonia (R02322, EC 3.5.1.42). Catalysed by nicotinamide-nucleotide amidase: KPNJ2_01240.
* Nicotinamide D-ribonucleotide => Nicotinamide-beta-riboside. Nicotinamide D-ribonucleotide + H2O <=> Nicotinamide-beta-riboside + Orthophosphate (R02323, EC 3.1.3.5). Catalysed by 5'-nucleotidase: KPNJ2_03874; 5'/3'-nucleotidase: KPNJ2_01164; 5'-nucleotidase / UDP-sugar diphosphatase: KPNJ2_04179.
* Nicotinamide-beta-riboside <=> Nicotinamide. Nicotinamide-beta-riboside + Orthophosphate <=> Nicotinamide + alpha-D-Ribose 1-phosphate (R02294, EC 2.4.2.1). Catalysed by purine-nucleoside phosphorylase: KPNJ2_04714.
* Nicotinamide-beta-riboside => Nicotinamide D-ribonucleotide. ATP + Nicotinamide-beta-riboside <=> ADP + Nicotinamide D-ribonucleotide (R02324, EC 2.7.1.22). Catalysed by HTH-type transcriptional regulator, transcriptional repressor of NAD biosynthesis genes: KPNJ2_04709.

Name of this pathway: Nicotinate and nicotinamide metabolism - Klebsiella pneumoniae 30684/NJST258_2
KEGG pathway kps00760
Class: Metabolism > Metabolism of cofactors and vitamins

## Modules complete in this genome
* NAD biosynthesis, aspartate => quinolinate => NAD (M00115)
